Genome-scale model of Yarrowia lipolytica W29 (yhong075-sketch/iyali26_gem): Glycosylphosphatidylinositol (GPI)-anchor biosynthesis
Organism: Yarrowia lipolytica
9 reactions and 9 genes.

- UDP-N-acetyl-alpha-D-glucosamine [cytoplasm] + 1-phosphatidyl-1D-myo-inositol [endosomal membrane] + 2 H+_p+1 [cytoplasm] → UDP [cytoplasm] + 6-(N-acetyl-alpha-D-glucosaminyl)-1-phosphatidyl-1D-myo-inositol [endoplasmic reticulum]. phosphatidylinositol N-acetylglucosaminyltransferase, GPI-anchor assembly, step 1 (EC 2.4.1.198), no gene assigned. KEGG R05916.
- H2O + 6-(N-acetyl-alpha-D-glucosaminyl)-1-phosphatidyl-1D-myo-inositol ⇌ H+_p+1 + 6-(alpha-D-glucosaminyl)-1-phosphatidyl-1D-myo-inositol + acetate in the endoplasmic reticulum. GPI-anchor assembly, step 2 (EC 3.5.1.89), encoded by YALI1_E25932g.
- 6-(alpha-D-glucosaminyl)-1-phosphatidyl-1D-myo-inositol + palmitoyl-CoA ⇌ 6-(alpha-D-glucosaminyl)-O-acyl-1-phosphatidyl-1D-myo-inositol + coenzyme A in the endoplasmic reticulum. acylation of GPI inositol at 2 position, GPI-anchor assembly, step 3 (EC 2.3.-.-), encoded by COBRAProtein101.
- 6-(alpha-D-glucosaminyl)-O-acyl-1-phosphatidyl-1D-myo-inositol + dolichyl D-mannosyl phosphate ⇌ dolichyl phosphate + 6-O-[alpha-D-mannosyl-(1-4)-alpha-D-glucosaminyl]-O-acyl-1-phosphatidyl-1D-myo-inositol in the endoplasmic reticulum. GPI-anchor assembly, step 5, encoded by COBRAProtein399 and COBRAProtein400.
- dolichyl D-mannosyl phosphate + 6-O-{2-O-[(2-aminoethyl)phosphoryl]-alpha-D-mannosyl-(1-4)-alpha-D-glucosaminyl}-O-acyl-1-phosphatidyl-1D-myo-inositol ⇌ dolichyl phosphate + 6-O-{alpha-D-mannosyl-(1-6)-2-O-[(2-aminoethyl)phosphoryl]-alpha-D-mannosyl-(1-4)-alpha-D-glucosaminyl}-O-acyl-1-phosphatidyl-1D-myo-inositol in the endoplasmic reticulum. GPI-anchor assembly, step 7 (EC 2.4.1.-), encoded by COBRAProtein402.
- dolichyl D-mannosyl phosphate + 6-O-{alpha-D-mannosyl-(1-6)-2-O-[(2-aminoethyl)phosphoryl]-alpha-D-mannosyl-(1-4)-alpha-D-glucosaminyl}-O-acyl-1-phosphatidyl-1D-myo-inositol ⇌ 6-O-{alpha-D-mannosyl-(1-2)-alpha-D-mannosyl-(1-6)-2-O-[(2-aminoethyl)phosphoryl]-alpha-D-mannosyl-(1-4)-alpha-D-glucosaminyl}-O-acyl-1-phosphatidyl-1D-myo-inositol + dolichyl phosphate in the endoplasmic reticulum. GPI-anchor assembly, step 8 (EC 2.4.1.-), encoded by COBRAProtein403.
- phosphatidylethanolamine + 6-O-{alpha-D-mannosyl-(1-2)-alpha-D-mannosyl-(1-6)-2-O-[(2-aminoethyl)phosphoryl]-alpha-D-mannosyl-(1-4)-alpha-D-glucosaminyl}-O-acyl-1-phosphatidyl-1D-myo-inositol ⇌ 6-[6-(2-aminoethylphosphoryl)-alpha-mannosyl-(1-6)-2-(2-aminoethylphosphoryl)-alpha-mannosyl-(1-6)-alpha-2-(2-aminoethylphosphoryl)mannosyl-(1-4)-alpha-glucosaminyl]-O-acyl-1-phosphatidyl-1D-myo-inositol + diglyceride in the endoplasmic reticulum. GPI-anchor assembly, step 9, encoded by COBRAProtein404 or COBRAProtein405.
- 6-O-[alpha-D-mannosyl-(1-4)-alpha-D-glucosaminyl]-O-acyl-1-phosphatidyl-1D-myo-inositol + phosphatidylethanolamine ⇌ 6-O-{2-O-[(2-aminoethyl)phosphoryl]-alpha-D-mannosyl-(1-4)-alpha-D-glucosaminyl}-O-acyl-1-phosphatidyl-1D-myo-inositol + diglyceride in the endoplasmic reticulum. GPI-anchor assembly, step 6 (EC 2.-.-.-), encoded by COBRAProtein401.
Boundary reactions, endoplasmic reticulum, leaves the system: 6-[6-(2-aminoethylphosphoryl)-alpha-mannosyl-(1-6)-2-(2-aminoethylphosphoryl)-alpha-mannosyl-(1-6)-alpha-2-(2-aminoethylphosphoryl)mannosyl-(1-4)-alpha-glucosaminyl]-O-acyl-1-phosphatidyl-1D-myo-inositol.